# Biosynthesis of various other secondary metabolites - Pseudomonas aeruginosa c7447m
KEGG pathway paec00997
Organism: Pseudomonas aeruginosa c7447m (Prokaryotes > Bacteria > other Gammaproteobacteria > Pseudomonas)
Genes are placed on KEGG's reference pathway by orthology. The organism may not use every step.
Class: Metabolism > Biosynthesis of other secondary metabolites

Paerucumarin biosynthesis, tyrosine => paerucumarin (module M01068, complete in this genome)
1) L-Tyrosine => (2S)-3-(4-Hydroxyphenyl)-2-isocyanopropanoate. L-Tyrosine + D-Ribulose 5-phosphate <=> (2S)-3-(4-Hydroxyphenyl)-2-isocyanopropanoate + Hydroxyacetone + Formaldehyde + Orthophosphate + H2O (R12150, EC 4.1.99.24). Catalysed by L-tyrosine isonitrile synthase: M802_2324.
2) (2S)-3-(4-Hydroxyphenyl)-2-isocyanopropanoate => (2E)-3-(4-Hydroxyphenyl)-2-isocyanoprop-2-enoate. (2S)-3-(4-Hydroxyphenyl)-2-isocyanopropanoate + 2-Oxoglutarate + Oxygen <=> (2E)-3-(4-Hydroxyphenyl)-2-isocyanoprop-2-enoate + Succinate + CO2 + H2O (R12081, EC 1.14.20.9). Catalysed by L-tyrosine isonitrile desaturase/decarboxylase: pvcB (M802_2325).
3) (2E)-3-(4-Hydroxyphenyl)-2-isocyanoprop-2-enoate <=> Paerucumarin (R12884). Catalysed by paerucumarin biosynthesis protein PvcC: M802_2326; paerucumarin biosynthesis protein PvcD: cc4 (M802_2327).

Modules complete in this genome
  Paerucumarin biosynthesis, tyrosine => paerucumarin (M01068)
